Metabolic pathways - Pseudohongiella spirulinae (part 4 of 7)
KEGG pathway pspi01100
Organism: Pseudohongiella spirulinae (Prokaryotes > Bacteria > other Gammaproteobacteria > Pseudohongiella)
Genes are placed on KEGG's reference pathway by orthology. The organism may not use every step.

Leucine degradation, leucine => acetoacetate + acetyl-CoA (module M00036, partly present):
(8) (S)-3-Hydroxy-3-methylglutaryl-CoA <=> Acetoacetate. Reaction R01360. No gene is listed for this step.

KDO2-lipid A biosynthesis, Raetz pathway, LpxL-LpxM type (module M00060, partly present):
(1) UDP-N-acetyl-alpha-D-glucosamine <=> UDP-3-O-(3-hydroxytetradecanoyl)-N-acetylglucosamine. (3R)-3-Hydroxytetradecanoyl-[acyl-carrier protein] + UDP-N-acetyl-alpha-D-glucosamine <=> Acyl-carrier protein + UDP-3-O-(3-hydroxytetradecanoyl)-N-acetylglucosamine (R04567, EC 2.3.1.129). Catalysed by UDP-N-acetylglucosamine acyltransferase: PS2015_1392.
(2) UDP-3-O-(3-hydroxytetradecanoyl)-N-acetylglucosamine <=> UDP-3-O-(3-hydroxytetradecanoyl)-D-glucosamine. UDP-3-O-(3-hydroxytetradecanoyl)-N-acetylglucosamine + H2O <=> UDP-3-O-(3-hydroxytetradecanoyl)-D-glucosamine + Acetate (R04587, EC 3.5.1.108). Catalysed by UDP-3-O-[3-hydroxymyristoyl] N-acetylglucosamine deacetylase: PS2015_2289.
(3) UDP-3-O-(3-hydroxytetradecanoyl)-D-glucosamine <=> UDP-2,3-bis(3-hydroxytetradecanoyl)glucosamine. UDP-3-O-(3-hydroxytetradecanoyl)-D-glucosamine + (3R)-3-Hydroxytetradecanoyl-[acyl-carrier protein] <=> UDP-2,3-bis(3-hydroxytetradecanoyl)glucosamine + Acyl-carrier protein (R04550, EC 2.3.1.191). Catalysed by UDP-3-O-[3-hydroxymyristoyl] glucosamine N-acyltransferase: PS2015_1390.
(4) UDP-2,3-bis(3-hydroxytetradecanoyl)glucosamine <=> Lipid X. UDP-2,3-bis(3-hydroxytetradecanoyl)glucosamine + H2O <=> UMP + Lipid X (R04549, EC 3.6.1.54). Catalysed by UDP-2,3-diacylglucosamine hydrolase: PS2015_1884.
(5) UDP-2,3-bis(3-hydroxytetradecanoyl)glucosamine + Lipid X <=> Lipid A disaccharide. UDP-2,3-bis(3-hydroxytetradecanoyl)glucosamine + Lipid X <=> UDP + Lipid A disaccharide (R04606, EC 2.4.1.182). Catalysed by lipid-A-disaccharide synthase: PS2015_1393.
(6) Lipid A disaccharide <=> 2,3,2'3'-Tetrakis(3-hydroxytetradecanoyl)-D-glucosaminyl-1,6-beta-D-glucosamine 1,4'-bisphosphate. ATP + Lipid A disaccharide <=> ADP + 2,3,2'3'-Tetrakis(3-hydroxytetradecanoyl)-D-glucosaminyl-1,6-beta-D-glucosamine 1,4'-bisphosphate (R04657, EC 2.7.1.130). Catalysed by tetraacyldisaccharide 4'-kinase: PS2015_1814.
(7) 2,3,2'3'-Tetrakis(3-hydroxytetradecanoyl)-D-glucosaminyl-1,6-beta-D-glucosamine 1,4'-bisphosphate <=> 3-Deoxy-D-manno-octulosonyl-lipid IV(A). 2,3,2'3'-Tetrakis(3-hydroxytetradecanoyl)-D-glucosaminyl-1,6-beta-D-glucosamine 1,4'-bisphosphate + CMP-3-deoxy-D-manno-octulosonate <=> 3-Deoxy-D-manno-octulosonyl-lipid IV(A) + CMP (R04658, EC 2.4.99.12). Catalysed by 3-deoxy-D-manno-octulosonic-acid transferase: PS2015_330.
(8) 3-Deoxy-D-manno-octulosonyl-lipid IV(A) <=> KDO2-lipid IVA. 3-Deoxy-D-manno-octulosonyl-lipid IV(A) + CMP-3-deoxy-D-manno-octulosonate <=> KDO2-lipid IVA + CMP (R05074, EC 2.4.99.13). Catalysed by 3-deoxy-D-manno-octulosonic-acid transferase: PS2015_330.
(9) KDO2-lipid IVA <=> Lauroyl-KDO2-lipid IV(A). Reaction R05146. No gene is listed for this step.
(10) Lauroyl-KDO2-lipid IV(A) <=> KDO2-lipid A. Reaction R05075. No gene is listed for this step.

C5 isoprenoid biosynthesis, non-mevalonate pathway (module M00096, partly present):
(1) D-Glyceraldehyde 3-phosphate + Pyruvate <=> 1-Deoxy-D-xylulose 5-phosphate. Pyruvate + D-Glyceraldehyde 3-phosphate <=> 1-Deoxy-D-xylulose 5-phosphate + CO2 (R05636, EC 2.2.1.7). Catalysed by 1-deoxy-D-xylulose-5-phosphate synthase: PS2015_734.
(2) 1-Deoxy-D-xylulose 5-phosphate <=> 2-C-Methyl-D-erythritol 4-phosphate. 2-C-Methyl-D-erythritol 4-phosphate + NADP+ <=> 1-Deoxy-D-xylulose 5-phosphate + NADPH + H+ (R05688, EC 1.1.1.267). Catalysed by 1-deoxy-D-xylulose-5-phosphate reductoisomerase: PS2015_1386.
(3) 2-C-Methyl-D-erythritol 4-phosphate <=> 4-(Cytidine 5'-diphospho)-2-C-methyl-D-erythritol. 2-C-Methyl-D-erythritol 4-phosphate + CTP <=> 4-(Cytidine 5'-diphospho)-2-C-methyl-D-erythritol + Diphosphate (R05633, EC 2.7.7.60). Catalysed by 2-C-methyl-D-erythritol 4-phosphate cytidylyltransferase: PS2015_1402.
(4) 4-(Cytidine 5'-diphospho)-2-C-methyl-D-erythritol <=> 2-Phospho-4-(cytidine 5'-diphospho)-2-C-methyl-D-erythritol. 4-(Cytidine 5'-diphospho)-2-C-methyl-D-erythritol + ATP <=> 2-Phospho-4-(cytidine 5'-diphospho)-2-C-methyl-D-erythritol + ADP (R05634, EC 2.7.1.148). Catalysed by 4-diphosphocytidyl-2-C-methyl-D-erythritol kinase: PS2015_757.
(5) 2-Phospho-4-(cytidine 5'-diphospho)-2-C-methyl-D-erythritol <=> 2-C-Methyl-D-erythritol 2,4-cyclodiphosphate. 2-Phospho-4-(cytidine 5'-diphospho)-2-C-methyl-D-erythritol <=> 2-C-Methyl-D-erythritol 2,4-cyclodiphosphate + CMP (R05637, EC 4.6.1.12). Catalysed by 2-C-methyl-D-erythritol 2,4-cyclodiphosphate synthase: PS2015_1403.
(6) 2-C-Methyl-D-erythritol 2,4-cyclodiphosphate <=> 1-Hydroxy-2-methyl-2-butenyl 4-diphosphate. 2-C-Methyl-D-erythritol 2,4-cyclodiphosphate + 2 Reduced ferredoxin <=> 1-Hydroxy-2-methyl-2-butenyl 4-diphosphate + H2O + 2 Oxidized ferredoxin (R08689, EC 1.17.7.1). Catalysed by (E)-4-hydroxy-3-methylbut-2-enyl-diphosphate synthase: PS2015_1216. Alternatively: 1-Hydroxy-2-methyl-2-butenyl 4-diphosphate + H2O + Oxidized flavodoxin <=> 2-C-Methyl-D-erythritol 2,4-cyclodiphosphate + Reduced flavodoxin (R10859, EC 1.17.7.3). Catalysed by (E)-4-hydroxy-3-methylbut-2-enyl-diphosphate synthase: PS2015_1216.
(7) 1-Hydroxy-2-methyl-2-butenyl 4-diphosphate <=> Isopentenyl diphosphate. 1-Hydroxy-2-methyl-2-butenyl 4-diphosphate + 2 Reduced ferredoxin + 2 H+ <=> Isopentenyl diphosphate + 2 Oxidized ferredoxin + H2O (R05884, EC 1.17.7.4). Catalysed by 4-hydroxy-3-methylbut-2-en-1-yl diphosphate reductase: PS2015_1057.
(8) Isopentenyl diphosphate <=> Dimethylallyl diphosphate. Reaction R01123. No gene is listed for this step.

Methionine biosynthesis, aspartate => homoserine => methionine (module M00017, partly present):
(1) L-Aspartate <=> 4-Phospho-L-aspartate. Reaction R00480 (PS2015_1254, PS2015_2166), as in step 1 of module M00016.
(2) 4-Phospho-L-aspartate <=> L-Aspartate 4-semialdehyde. Reaction R02291 (PS2015_1854), as in step 2 of module M00016.
(3) L-Aspartate 4-semialdehyde <=> L-Homoserine. Reaction R01773 (PS2015_1248), as in step 3 of module M00018. Alternatively: Reaction R01775 (PS2015_1248), as in step 3 of module M00018.
(4) L-Homoserine <=> O-Succinyl-L-homoserine. Succinyl-CoA + L-Homoserine <=> CoA + O-Succinyl-L-homoserine (R01777, EC 2.3.1.46). Catalysed by homoserine O-acetyltransferase/O-succinyltransferase: PS2015_156, PS2015_2205.
(5) O-Succinyl-L-homoserine <=> L-Cystathionine. Reaction R03260. No gene is listed for this step.
(6) From the product of step 3: L-Homoserine <=> O-Phospho-L-homoserine. Reaction R01771 (PS2015_1574, PS2015_2924), as in step 4 of module M00018.
(7) O-Phospho-L-homoserine <=> L-Cystathionine. Reaction R13363. No gene is listed for this step.
(8) L-Cystathionine <=> L-Homocysteine. Reaction R01286. No gene is listed for this step.
(9) L-Homocysteine <=> L-Methionine. 5-Methyltetrahydrofolate + L-Homocysteine <=> Tetrahydrofolate + L-Methionine (R00946, EC 2.1.1.13). Catalysed by 5-methyltetrahydrofolate--homocysteine methyltransferase: PS2015_1461.

Photorespiration (module M00532, partly present):
(1) D-Ribulose 1,5-bisphosphate <=> 2-Phosphoglycolate + 3-Phospho-D-glycerate. Reaction R03140. No gene is listed for this step.
(2) 2-Phosphoglycolate <=> Glycolate. 2-Phosphoglycolate + H2O <=> Glycolate + Orthophosphate (R01334, EC 3.1.3.18). Catalysed by phosphoglycolate phosphatase: PS2015_2510.
(3) Glycolate + Oxygen <=> Glyoxylate + Hydrogen peroxide. Reaction R00475. No gene is listed for this step.
(4) Hydrogen peroxide => Oxygen. Reaction R00009. No gene is listed for this step.
(5) From the product of step 3: Glyoxylate + L-Glutamate <=> 2-Oxoglutarate + Glycine. Glycine + 2-Oxoglutarate <=> Glyoxylate + L-Glutamate (R00372, EC 2.6.1.44). Catalysed by alanine-glyoxylate transaminase / serine-glyoxylate transaminase / serine-pyruvate transaminase: PS2015_2429.
Alternative to step 5: Glyoxylate <=> Glycine. L-Alanine + Glyoxylate <=> Pyruvate + Glycine (R00369, EC 2.6.1.44). Catalysed by alanine-glyoxylate transaminase / serine-glyoxylate transaminase / serine-pyruvate transaminase: PS2015_2429.
(6) Glycine <=> L-Serine. 5,10-Methylenetetrahydrofolate + Glycine + H2O <=> Tetrahydrofolate + L-Serine (R00945, EC 2.1.2.1). Catalysed by glycine hydroxymethyltransferase: PS2015_722.
(7) L-Serine + Glyoxylate <=> Hydroxypyruvate + Glycine (R00588, EC 2.6.1.45). Catalysed by alanine-glyoxylate transaminase / serine-glyoxylate transaminase / serine-pyruvate transaminase: PS2015_2429.
(8) Hydroxypyruvate <=> D-Glycerate. Reaction R01388 or R01392. No gene is listed for this step.
(9) D-Glycerate <=> 3-Phospho-D-glycerate. ATP + D-Glycerate <=> ADP + 3-Phospho-D-glycerate (R01514, EC 2.7.1.31). Catalysed by D-glycerate 3-kinase: PS2015_706.
(10) From the product of step 7: Glycine <=> Ammonia. Reaction R01221 (PS2015_399, PS2015_1492, PS2015_401, PS2015_400), as in step 4 of module M00621.

Thiamine biosynthesis, prokaryotes, AIR (+ DXP/glycine) => TMP/TPP (module M00895, partly present):
(1) Sulfur-carrier protein <=> Adenylyl-[sulfur-carrier protein]. Reaction R07459. No gene is listed for this step.
(2) Adenylyl-[sulfur-carrier protein] <=> Thiocarboxy-[sulfur-carrier protein]. [Enzyme]-S-sulfanylcysteine + Adenylyl-[sulfur-carrier protein] + Reduced acceptor <=> AMP + Thiocarboxy-[sulfur-carrier protein] + [Enzyme]-cysteine + Acceptor (R07461, EC 2.8.1.4). Catalysed by tRNA uracil 4-sulfurtransferase: PS2015_495.
(3) New starting compound: Glycine <=> Iminoglycine. Glycine + Oxygen <=> Iminoglycine + Hydrogen peroxide (R07463, EC 1.4.3.19). Catalysed by glycine oxidase: PS2015_2137.
(4) 1-Deoxy-D-xylulose 5-phosphate + Iminoglycine + Thiocarboxy-[sulfur-carrier protein] <=> 2-[(2R,5Z)-2-Carboxy-4-methylthiazol-5(2H)-ylidene]ethyl phosphate. 1-Deoxy-D-xylulose 5-phosphate + Iminoglycine + Thiocarboxy-[sulfur-carrier protein] <=> 2-[(2R,5Z)-2-Carboxy-4-methylthiazol-5(2H)-ylidene]ethyl phosphate + Sulfur-carrier protein + 2 H2O (R10247, EC 2.8.1.10). Catalysed by thiazole synthase: PS2015_2964.
(5) 2-[(2R,5Z)-2-Carboxy-4-methylthiazol-5(2H)-ylidene]ethyl phosphate <=> 2-(2-Carboxy-4-methylthiazol-5-yl)ethyl phosphate. Reaction R09977. No gene is listed for this step.
(6) New starting compound: Aminoimidazole ribotide <=> 4-Amino-2-methyl-5-(phosphooxymethyl)pyrimidine. Aminoimidazole ribotide + S-Adenosyl-L-methionine <=> 4-Amino-2-methyl-5-(phosphooxymethyl)pyrimidine + 5'-Deoxyadenosine + L-Methionine + Formate + CO (R03472, EC 4.1.99.17). Catalysed by phosphomethylpyrimidine synthase: PS2015_356.
(7) 4-Amino-2-methyl-5-(phosphooxymethyl)pyrimidine <=> 4-Amino-5-hydroxymethyl-2-methylpyrimidine diphosphate. ATP + 4-Amino-2-methyl-5-(phosphooxymethyl)pyrimidine <=> ADP + 4-Amino-5-hydroxymethyl-2-methylpyrimidine diphosphate (R04509, EC 2.7.4.7). Catalysed by hydroxymethylpyrimidine/phosphomethylpyrimidine kinase: PS2015_2492.
(8) 4-Amino-5-hydroxymethyl-2-methylpyrimidine diphosphate + 2-(2-Carboxy-4-methylthiazol-5-yl)ethyl phosphate <=> Thiamin monophosphate. 4-Amino-5-hydroxymethyl-2-methylpyrimidine diphosphate + 2-(2-Carboxy-4-methylthiazol-5-yl)ethyl phosphate <=> Thiamin monophosphate + Diphosphate + CO2 (R10712, EC 2.5.1.3). Catalysed by thiamine-phosphate pyrophosphorylase: PS2015_2493.
(9) Thiamin monophosphate <=> Thiamin diphosphate. ATP + Thiamin monophosphate <=> ADP + Thiamin diphosphate (R00617, EC 2.7.4.16). Catalysed by thiamine-monophosphate kinase: PS2015_729.

De novo pyrimidine biosynthesis, glutamine (+ PRPP) => UMP (module M00051, partly present):
(1) L-Glutamine <=> Carbamoyl phosphate. 2 ATP + L-Glutamine + HCO3- + H2O <=> 2 ADP + Orthophosphate + L-Glutamate + Carbamoyl phosphate (R00575, EC 6.3.5.5). Catalysed by carbamoyl-phosphate synthase large subunit: PS2015_2667; carbamoyl-phosphate synthase small subunit: PS2015_2668.
(2) Carbamoyl phosphate <=> N-Carbamoyl-L-aspartate. Carbamoyl phosphate + L-Aspartate <=> Orthophosphate + N-Carbamoyl-L-aspartate (R01397, EC 2.1.3.2). Catalysed by aspartate carbamoyltransferase catalytic subunit: PS2015_1361.
(3) N-Carbamoyl-L-aspartate <=> (S)-Dihydroorotate. (S)-Dihydroorotate + H2O <=> N-Carbamoyl-L-aspartate (R01993, EC 3.5.2.3). Catalysed by dihydroorotase: PS2015_1707.
(4) (S)-Dihydroorotate <=> Orotate. (S)-Dihydroorotate + Quinone <=> Orotate + Hydroquinone (R01868, EC 1.3.5.2). Catalysed by dihydroorotate dehydrogenase: PS2015_1836.
(5) Orotate + 5-Phospho-alpha-D-ribose 1-diphosphate <=> Orotidine 5'-phosphate. Orotidine 5'-phosphate + Diphosphate <=> Orotate + 5-Phospho-alpha-D-ribose 1-diphosphate (R01870, EC 2.4.2.10). Catalysed by orotate phosphoribosyltransferase: PS2015_2980.
(6) Orotidine 5'-phosphate <=> UMP. Orotidine 5'-phosphate <=> UMP + CO2 (R00965, EC 4.1.1.23). Catalysed by orotidine-5'-phosphate decarboxylase: PS2015_1629.

Pimeloyl-ACP biosynthesis, BioC-BioH pathway, malonyl-ACP => pimeloyl-ACP (module M00572, partly present):
(1) Malonyl-[acyl-carrier protein] <=> Malonyl-[acp] methyl ester. Reaction R09543. No gene is listed for this step.
(2) Malonyl-[acp] methyl ester <=> 3-Ketoglutaryl-[acp] methyl ester. Malonyl-[acp] methyl ester + Malonyl-[acyl-carrier protein] <=> 3-Ketoglutaryl-[acp] methyl ester + CO2 + Acyl-carrier protein (R10115, EC 2.3.1.179, 2.3.1.41). Catalysed by 3-oxoacyl-[acyl-carrier-protein] synthase I: PS2015_515; 3-oxoacyl-[acyl-carrier-protein] synthase II: PS2015_1510.
(3) 3-Ketoglutaryl-[acp] methyl ester <=> 3-Hydroxyglutaryl-[acp] methyl ester. 3-Ketoglutaryl-[acp] methyl ester + NADPH + H+ <=> 3-Hydroxyglutaryl-[acp] methyl ester + NADP+ (R10116, EC 1.1.1.100). Catalysed by 3-oxoacyl-[acyl-carrier protein] reductase: PS2015_1508, PS2015_2891.
(4) 3-Hydroxyglutaryl-[acp] methyl ester <=> Enoylglutaryl-[acp] methyl ester. 3-Hydroxyglutaryl-[acp] methyl ester <=> Enoylglutaryl-[acp] methyl ester + H2O (R10117, EC 4.2.1.59). Catalysed by 3-hydroxyacyl-[acyl-carrier-protein] dehydratase: PS2015_1391.
(5) Enoylglutaryl-[acp] methyl ester <=> Glutaryl-[acp] methyl ester. Reaction R10118. No gene is listed for this step.
(6) Glutaryl-[acp] methyl ester <=> 3-Ketopimeloyl-[acp] methyl ester. Glutaryl-[acp] methyl ester + Malonyl-[acyl-carrier protein] <=> 3-Ketopimeloyl-[acp] methyl ester + CO2 + Acyl-carrier protein (R10119, EC 2.3.1.179, 2.3.1.41). Catalysed by 3-oxoacyl-[acyl-carrier-protein] synthase I: PS2015_515; 3-oxoacyl-[acyl-carrier-protein] synthase II: PS2015_1510.
(7) 3-Ketopimeloyl-[acp] methyl ester <=> 3-Hydroxypimeloyl-[acp] methyl ester. 3-Ketopimeloyl-[acp] methyl ester + NADPH + H+ <=> 3-Hydroxypimeloyl-[acp] methyl ester + NADP+ (R10120, EC 1.1.1.100). Catalysed by 3-oxoacyl-[acyl-carrier protein] reductase: PS2015_1508, PS2015_2891.
(8) 3-Hydroxypimeloyl-[acp] methyl ester <=> Enoylpimeloyl-[acp] methyl ester. 3-Hydroxypimeloyl-[acp] methyl ester <=> Enoylpimeloyl-[acp] methyl ester + H2O (R10121, EC 4.2.1.59). Catalysed by 3-hydroxyacyl-[acyl-carrier-protein] dehydratase: PS2015_1391.
(9) Enoylpimeloyl-[acp] methyl ester <=> Pimeloyl-[acyl-carrier protein] methyl ester. Reaction R10122. No gene is listed for this step.
(10) Pimeloyl-[acyl-carrier protein] methyl ester <=> Pimeloyl-[acyl-carrier protein]. Reaction R09725. No gene is listed for this step.

Adenine ribonucleotide degradation, AMP => Urate (module M00958, partly present):
(1) AMP <=> IMP. Reaction R00181. No gene is listed for this step.
(2) IMP <=> Inosine. IMP + H2O <=> Inosine + Orthophosphate (R01126, EC 3.1.3.5, 3.1.3.-). Catalysed by 5'-nucleotidase: PS2015_1577; GMP/IMP 5'-nucleotidase: PS2015_443.
(3) From the substrate of step 1: AMP <=> Adenosine. AMP + H2O <=> Adenosine + Orthophosphate (R00183, EC 3.1.3.5). Catalysed by 5'-nucleotidase: PS2015_1577.
(4) Adenosine <=> Inosine. Adenosine + H2O <=> Inosine + Ammonia (R01560, EC 3.5.4.4). Catalysed by purine-nucleoside/S-methyl-5'-thioadenosine phosphorylase / adenosine deaminase: PS2015_2132.
(5) Inosine <=> Hypoxanthine. Inosine + Orthophosphate <=> Hypoxanthine + alpha-D-Ribose 1-phosphate (R01863, EC 2.4.2.1). Catalysed by purine-nucleoside/S-methyl-5'-thioadenosine phosphorylase / adenosine deaminase: PS2015_2132; purine/pyrimidine-nucleoside phosphorylase: PS2015_100.
(6) Hypoxanthine <=> Xanthine. Hypoxanthine + NAD+ + H2O <=> Xanthine + NADH + H+ (R01768, EC 1.17.1.4). Catalysed by xanthine dehydrogenase molybdenum-binding subunit: PS2015_2207; xanthine dehydrogenase YagS FAD-binding subunit: PS2015_2208; xanthine dehydrogenase YagT iron-sulfur-binding subunit: PS2015_2206.
(7) Xanthine <=> Urate. Xanthine + NAD+ + H2O <=> Urate + NADH + H+ (R02103, EC 1.17.1.4). Catalysed by xanthine dehydrogenase molybdenum-binding subunit: PS2015_2207; xanthine dehydrogenase YagS FAD-binding subunit: PS2015_2208; xanthine dehydrogenase YagT iron-sulfur-binding subunit: PS2015_2206.

Pantothenate biosynthesis, valine/L-aspartate => pantothenate (module M00119, partly present):
(1) L-Valine <=> 3-Methyl-2-oxobutanoic acid. Reaction R01214 (PS2015_1833), as in step 5 of module M00019.
(2) 3-Methyl-2-oxobutanoic acid <=> 2-Dehydropantoate. 5,10-Methylenetetrahydrofolate + 3-Methyl-2-oxobutanoic acid + H2O <=> Tetrahydrofolate + 2-Dehydropantoate (R01226, EC 2.1.2.11). Catalysed by 3-methyl-2-oxobutanoate hydroxymethyltransferase: PS2015_2360.
(3) 2-Dehydropantoate <=> (R)-Pantoate. (R)-Pantoate + NADP+ <=> 2-Dehydropantoate + NADPH + H+ (R02472, EC 1.1.1.169). Catalysed by 2-dehydropantoate 2-reductase: PS2015_2269.
(4) New starting compound: L-Aspartate <=> beta-Alanine. L-Aspartate <=> beta-Alanine + CO2 (R00489, EC 4.1.1.15). Catalysed by glutamate decarboxylase: PS2015_1026.
(5) (R)-Pantoate + beta-Alanine <=> Pantothenate. ATP + (R)-Pantoate + beta-Alanine <=> AMP + Diphosphate + Pantothenate (R02473, EC 6.3.2.1). Catalysed by pantoate--beta-alanine ligase: PS2015_2361.

Pyrimidine deoxyribonucleotide biosynthesis, UDP => dTTP (module M00938, partly present):
(1) UDP <=> dUDP. Reaction R02018 (PS2015_1370, PS2015_1369), as in step 7 of module M00053.
(2) dUDP <=> dUTP. Reaction R02331 (PS2015_1213), as in step 8 of module M00053.
(3) dUTP <=> dUMP. Reaction R02100. No gene is listed for this step.
(4) dUMP <=> dTMP. dUMP + 5,10-Methylenetetrahydrofolate <=> Dihydrofolate + dTMP (R02101, EC 2.1.1.45). Catalysed by thymidylate synthase: PS2015_148.
(5) dTMP <=> dTDP. ATP + dTMP <=> ADP + dTDP (R02094, EC 2.7.4.9). Catalysed by dTMP kinase: PS2015_1513, PS2015_1963.
(6) dTDP <=> dTTP. ATP + dTDP <=> ADP + dTTP (R02093, EC 2.7.4.6). Catalysed by nucleoside-diphosphate kinase: PS2015_1213.

ADP-LDmanHep biosynthesis, sedoheptulose-7P => ADP-LDmanHep (module M00064, partly present):
(1) Sedoheptulose 7-phosphate <=> D-glycero-beta-D-manno-Heptose 7-phosphate (R05645, EC 5.3.1.28). Catalysed by D-sedoheptulose 7-phosphate isomerase: PS2015_2135, PS2015_2311.
(2) D-glycero-beta-D-manno-Heptose 7-phosphate <=> D-glycero-beta-D-manno-Heptose 1,7-bisphosphate. ATP + D-glycero-beta-D-manno-Heptose 7-phosphate <=> ADP + D-glycero-beta-D-manno-Heptose 1,7-bisphosphate (R05646, EC 2.7.1.167). Catalysed by D-beta-D-heptose 7-phosphate kinase / D-beta-D-heptose 1-phosphate adenosyltransferase: PS2015_311.
(3) D-glycero-beta-D-manno-Heptose 1,7-bisphosphate <=> D-glycero-beta-D-manno-Heptose 1-phosphate. D-glycero-beta-D-manno-Heptose 1,7-bisphosphate + H2O <=> D-glycero-beta-D-manno-Heptose 1-phosphate + Orthophosphate (R05647, EC 3.1.3.82). Catalysed by D-glycero-D-manno-heptose 1,7-bisphosphate phosphatase: PS2015_6.
(4) D-glycero-beta-D-manno-Heptose 1-phosphate <=> ADP-D-glycero-beta-D-manno-heptose. ATP + D-glycero-beta-D-manno-Heptose 1-phosphate <=> Diphosphate + ADP-D-glycero-beta-D-manno-heptose (R05644, EC 2.7.7.70). Catalysed by D-beta-D-heptose 7-phosphate kinase / D-beta-D-heptose 1-phosphate adenosyltransferase: PS2015_311.
(5) ADP-D-glycero-beta-D-manno-heptose <=> ADP-L-glycero-beta-D-manno-heptose. Reaction R05176. No gene is listed for this step.

Tyrosine degradation, tyrosine => homogentisate (module M00044, partly present):
(1) L-Tyrosine <=> 3-(4-Hydroxyphenyl)pyruvate. L-Tyrosine + 2-Oxoglutarate <=> 3-(4-Hydroxyphenyl)pyruvate + L-Glutamate (R00734, EC 2.6.1.1, 2.6.1.9). Catalysed by aspartate aminotransferase: PS2015_2076; histidinol-phosphate aminotransferase: PS2015_833, PS2015_999.
(2) 3-(4-Hydroxyphenyl)pyruvate <=> Homogentisate. 3-(4-Hydroxyphenyl)pyruvate + Oxygen <=> Homogentisate + CO2 (R02521, EC 1.13.11.27). Catalysed by 4-hydroxyphenylpyruvate dioxygenase: PS2015_2768.
(3) Homogentisate <=> 4-Maleylacetoacetate. Homogentisate + Oxygen <=> 4-Maleylacetoacetate (R02519, EC 1.13.11.5). Catalysed by homogentisate 1,2-dioxygenase: PS2015_2766.
(4) 4-Maleylacetoacetate <=> 4-Fumarylacetoacetate. Reaction R03181. No gene is listed for this step.
(5) 4-Fumarylacetoacetate <=> Acetoacetate + Fumarate. Acetoacetate + Fumarate <=> 4-Fumarylacetoacetate + H2O (R01364, EC 3.7.1.2). Catalysed by fumarylacetoacetase: PS2015_2765.

Assimilatory sulfate reduction, sulfate => H2S (module M00176, partly present):
(1) Sulfate <=> Adenylyl sulfate. ATP + Sulfate <=> Diphosphate + Adenylyl sulfate (R00529, EC 2.7.7.4). Catalysed by bifunctional enzyme CysN/CysC: PS2015_2322; sulfate adenylyltransferase subunit 2: PS2015_2321.
(2) Adenylyl sulfate <=> 3'-Phosphoadenylyl sulfate. ATP + Adenylyl sulfate <=> ADP + 3'-Phosphoadenylyl sulfate (R00509, EC 2.7.1.25). Catalysed by adenylylsulfate kinase: PS2015_1735; bifunctional enzyme CysN/CysC: PS2015_2322.
(3) 3'-Phosphoadenylyl sulfate <=> Sulfite. Thioredoxin + 3'-Phosphoadenylyl sulfate <=> Thioredoxin disulfide + Sulfite + Adenosine 3',5'-bisphosphate (R02021, EC 1.8.4.8). Catalysed by phosphoadenosine phosphosulfate reductase: PS2015_1575.
(4) Sulfite <=> Hydrogen sulfide. Hydrogen sulfide + 3 NADP+ + 3 H2O <=> Sulfite + 3 NADPH + 3 H+ (R00858, EC 1.8.1.2). Catalysed by sulfite reductase (NADPH) hemoprotein beta-component: PS2015_1458.

Molybdenum cofactor biosynthesis, GTP => molybdenum cofactor (module M00880, partly present):
(1) GTP <=> (8S)-3',8-Cyclo-7,8-dihydroguanosine 5'-triphosphate. GTP + S-Adenosyl-L-methionine + Reduced acceptor <=> (8S)-3',8-Cyclo-7,8-dihydroguanosine 5'-triphosphate + 5'-Deoxyadenosine + L-Methionine + Acceptor (R09394, EC 4.1.99.22). Catalysed by GTP 3',8-cyclase: PS2015_1653.
(2) (8S)-3',8-Cyclo-7,8-dihydroguanosine 5'-triphosphate <=> Precursor Z. (8S)-3',8-Cyclo-7,8-dihydroguanosine 5'-triphosphate + H2O <=> Precursor Z + Diphosphate (R11372, EC 4.6.1.17). Catalysed by cyclic pyranopterin monophosphate synthase: PS2015_1566.
(3) Precursor Z <=> Molybdopterin. Precursor Z + 2 Thiocarboxy-[sulfur-carrier protein] <=> Molybdopterin + 2 Sulfur-carrier protein (R09395, EC 2.8.1.12). Catalysed by molybdopterin synthase catalytic subunit: PS2015_1564.
(4) Molybdopterin <=> Adenylated molybdopterin. Reaction R09726. No gene is listed for this step.
(5) Adenylated molybdopterin <=> Molybdoenzyme molybdenum cofactor. Adenylated molybdopterin + Molybdate <=> Molybdoenzyme molybdenum cofactor + AMP + H2O (R09735, EC 2.10.1.1). Catalysed by molybdopterin molybdotransferase: PS2015_2379.

Guanine ribonucleotide degradation, GMP => Urate (module M00959, partly present):
(1) GMP <=> Guanosine. GMP + H2O <=> Guanosine + Orthophosphate (R01227, EC 3.1.3.5, 3.1.3.-). Catalysed by 5'-nucleotidase: PS2015_1577; GMP/IMP 5'-nucleotidase: PS2015_443.
(2) Guanosine <=> Guanine. Guanosine + Orthophosphate <=> Guanine + alpha-D-Ribose 1-phosphate (R02147, EC 2.4.2.1). Catalysed by purine-nucleoside/S-methyl-5'-thioadenosine phosphorylase / adenosine deaminase: PS2015_2132; purine/pyrimidine-nucleoside phosphorylase: PS2015_100.
(3) Guanine <=> Xanthine. Guanine + H2O <=> Xanthine + Ammonia (R01676, EC 3.5.4.3). Catalysed by guanine deaminase: PS2015_2999.
(4) Xanthine <=> Urate. Reaction R02103 (PS2015_2207, PS2015_2208, PS2015_2206), as in step 7 of module M00958.

CDP-Tyv biosynthesis, Glc-1P => CDP-Par => CDP-Tyv (module M01029, partly present):
(1) D-Glucose 1-phosphate <=> CDP-glucose. CTP + D-Glucose 1-phosphate <=> Diphosphate + CDP-glucose (R00956, EC 2.7.7.33). Catalysed by glucose-1-phosphate cytidylyltransferase: PS2015_1768.
(2) CDP-glucose <=> CDP-4-dehydro-6-deoxy-D-glucose. CDP-glucose <=> CDP-4-dehydro-6-deoxy-D-glucose + H2O (R02426, EC 4.2.1.45). Catalysed by CDP-glucose 4,6-dehydratase: PS2015_1767.
(3) CDP-4-dehydro-6-deoxy-D-glucose <=> CDP-4-dehydro-3,6-dideoxy-D-glucose. CDP-4-dehydro-3,6-dideoxy-D-glucose + NAD+ + H2O <=> CDP-4-dehydro-6-deoxy-D-glucose + NADH + H+ (R03391, EC 1.17.1.1). Catalysed by CDP-4-dehydro-6-deoxyglucose reductase, E3: PS2015_1769; CDP-4-dehydro-6-deoxyglucose reductase, E1: PS2015_1766. Alternatively: CDP-4-dehydro-3,6-dideoxy-D-glucose + NADP+ + H2O <=> CDP-4-dehydro-6-deoxy-D-glucose + NADPH + H+ (R03392, EC 1.17.1.1). Catalysed by CDP-4-dehydro-6-deoxyglucose reductase, E3: PS2015_1769; CDP-4-dehydro-6-deoxyglucose reductase, E1: PS2015_1766.
(4) CDP-4-dehydro-3,6-dideoxy-D-glucose <=> CDP-3,6-dideoxy-D-glucose. Reaction R04265. No gene is listed for this step.
(5) CDP-3,6-dideoxy-D-glucose <=> CDP-3,6-dideoxy-D-mannose. Reaction R04266. No gene is listed for this step.

Phenylalanine biosynthesis, chorismate => phenylpyruvate => phenylalanine (module M00024, partly present):
(1) Chorismate <=> Prephenate (R01715, EC 5.4.99.5). Catalysed by chorismate mutase: PS2015_2689; chorismate mutase / prephenate dehydratase: PS2015_1635.
(2) Prephenate <=> Phenylpyruvate. Prephenate <=> Phenylpyruvate + H2O + CO2 (R01373, EC 4.2.1.51). Catalysed by chorismate mutase / prephenate dehydratase: PS2015_1635.
(3) Phenylpyruvate <=> L-Phenylalanine. L-Phenylalanine + 2-Oxoglutarate <=> Phenylpyruvate + L-Glutamate (R00694, EC 2.6.1.1, 2.6.1.9). Catalysed by aspartate aminotransferase: PS2015_2076; histidinol-phosphate aminotransferase: PS2015_833, PS2015_999.

GABA (gamma-Aminobutyrate) shunt (module M00027, partly present):
(1) L-Glutamate <=> 4-Aminobutanoate. L-Glutamate <=> 4-Aminobutanoate + CO2 (R00261, EC 4.1.1.15). Catalysed by glutamate decarboxylase: PS2015_1026.
(2) 4-Aminobutanoate <=> Succinate semialdehyde. Reaction R01648 or R10178. No gene is listed for this step.
(3) Succinate semialdehyde <=> Succinate. Succinate semialdehyde + NAD+ + H2O <=> Succinate + NADH + H+ (R00713, EC 1.2.1.16). Catalysed by succinate-semialdehyde dehydrogenase / glutarate-semialdehyde dehydrogenase: PS2015_989. Alternatively: Succinate semialdehyde + NADP+ + H2O <=> Succinate + NADPH + H+ (R00714, EC 1.2.1.16, 1.2.1.79). Catalysed by succinate-semialdehyde dehydrogenase / glutarate-semialdehyde dehydrogenase: PS2015_989.

C10-C20 isoprenoid biosynthesis, bacteria (module M00364, partly present):
(1) Dimethylallyl diphosphate + Isopentenyl diphosphate <=> Geranyl diphosphate. Dimethylallyl diphosphate + Isopentenyl diphosphate <=> Diphosphate + Geranyl diphosphate (R01658, EC 2.5.1.1). Catalysed by geranylgeranyl diphosphate synthase, type II: PS2015_735.
(2) Geranyl diphosphate + Isopentenyl diphosphate <=> trans,trans-Farnesyl diphosphate. Geranyl diphosphate + Isopentenyl diphosphate <=> Diphosphate + trans,trans-Farnesyl diphosphate (R02003, EC 2.5.1.10). Catalysed by geranylgeranyl diphosphate synthase, type II: PS2015_735.
(3) trans,trans-Farnesyl diphosphate + Isopentenyl diphosphate <=> Geranylgeranyl diphosphate. trans,trans-Farnesyl diphosphate + Isopentenyl diphosphate <=> Diphosphate + Geranylgeranyl diphosphate (R02061, EC 2.5.1.29). Catalysed by geranylgeranyl diphosphate synthase, type II: PS2015_735.

Methionine degradation (module M00035, partly present):
(1) L-Methionine <=> S-Adenosyl-L-methionine. Reaction R00177 (PS2015_88), as in step 1 of module M00034.
(2) S-Adenosyl-L-methionine <=> S-Adenosyl-L-homocysteine. S-Adenosyl-L-methionine + DNA cytosine <=> S-Adenosyl-L-homocysteine + 5-Methylcytosine in DNA (R04858, EC 2.1.1.37). Catalysed by DNA (cytosine-5)-methyltransferase 1: PS2015_2988, PS2015_450.
(3) S-Adenosyl-L-homocysteine <=> L-Homocysteine. S-Adenosyl-L-homocysteine + H2O <=> Adenosine + L-Homocysteine (R00192, EC 3.13.2.1). Catalysed by adenosylhomocysteinase: PS2015_87.
(4) L-Serine + L-Homocysteine <=> L-Cystathionine. Reaction R01290. No gene is listed for this step.

C1-unit interconversion, prokaryotes (module M00140, partly present):
(1) Tetrahydrofolate <=> 5,10-Methylenetetrahydrofolate. Reaction R00945 (PS2015_722), as in step 6 of module M00532.
(2) 5,10-Methylenetetrahydrofolate <=> 5,10-Methenyltetrahydrofolate. 5,10-Methylenetetrahydrofolate + NADP+ <=> 5,10-Methenyltetrahydrofolate + NADPH (R01220, EC 1.5.1.5). Catalysed by methylenetetrahydrofolate dehydrogenase (NADP+) / methenyltetrahydrofolate cyclohydrolase: PS2015_2075.
(3) 5,10-Methenyltetrahydrofolate <=> 10-Formyltetrahydrofolate. 5,10-Methenyltetrahydrofolate + H2O <=> 10-Formyltetrahydrofolate + H+ (R01655, EC 3.5.4.9). Catalysed by methylenetetrahydrofolate dehydrogenase (NADP+) / methenyltetrahydrofolate cyclohydrolase: PS2015_2075.
(4) 10-Formyltetrahydrofolate <=> Tetrahydrofolate. Reaction R00943. No gene is listed for this step.

C4-dicarboxylic acid cycle, phosphoenolpyruvate carboxykinase type (module M00170, partly present):
(1) Phosphoenolpyruvate <=> Oxaloacetate. Reaction R00345 (PS2015_856), as in step 3 of module M00173.
(2) Oxaloacetate <=> L-Aspartate. L-Aspartate + 2-Oxoglutarate <=> Oxaloacetate + L-Glutamate (R00355, EC 2.6.1.1). Catalysed by aspartate aminotransferase: PS2015_2076.
(3) L-Aspartate <=> Oxaloacetate. Reaction R00355 (PS2015_2076), as in step 2 of module M00170.
(4) Oxaloacetate <=> Phosphoenolpyruvate. ATP + Oxaloacetate <=> ADP + Phosphoenolpyruvate + CO2 (R00341, EC 4.1.1.49). Catalysed by phosphoenolpyruvate carboxykinase (ATP): PS2015_441.

Thiamine salvage pathway, HMP/HET => TMP (module M00899, partly present):
(1) 5-(2-Hydroxyethyl)-4-methylthiazole <=> 4-Methyl-5-(2-phosphooxyethyl)thiazole. Reaction R04448. No gene is listed for this step.
(2) New starting compound: 4-Amino-5-hydroxymethyl-2-methylpyrimidine <=> 4-Amino-2-methyl-5-(phosphooxymethyl)pyrimidine. ATP + 4-Amino-5-hydroxymethyl-2-methylpyrimidine <=> ADP + 4-Amino-2-methyl-5-(phosphooxymethyl)pyrimidine (R03471, EC 2.7.1.49). Catalysed by hydroxymethylpyrimidine/phosphomethylpyrimidine kinase: PS2015_2492.
(3) 4-Amino-2-methyl-5-(phosphooxymethyl)pyrimidine <=> 4-Amino-5-hydroxymethyl-2-methylpyrimidine diphosphate. Reaction R04509 (PS2015_2492), as in step 7 of module M00895.
(4) 4-Amino-5-hydroxymethyl-2-methylpyrimidine diphosphate + 4-Methyl-5-(2-phosphooxyethyl)thiazole <=> Thiamin monophosphate. 4-Amino-5-hydroxymethyl-2-methylpyrimidine diphosphate + 4-Methyl-5-(2-phosphooxyethyl)thiazole <=> Diphosphate + Thiamin monophosphate (R03223, EC 2.5.1.3). Catalysed by thiamine-phosphate pyrophosphorylase: PS2015_2493.

GABA biosynthesis, eukaryotes, putrescine => GABA (module M00135, partly present):
(1) Putrescine <=> N-Acetylputrescine. Reaction R01156. No gene is listed for this step.
(2) N-Acetylputrescine <=> N4-Acetylaminobutanal. N-Acetylputrescine + H2O + Oxygen <=> N4-Acetylaminobutanal + Ammonia + Hydrogen peroxide (R04025, EC 1.4.3.4). Catalysed by monoamine oxidase: PS2015_1333.
(3) N4-Acetylaminobutanal <=> 4-Acetamidobutanoate. N4-Acetylaminobutanal + NAD+ + H2O <=> 4-Acetamidobutanoate + NADH + H+ (R05050, EC 1.2.1.3). Catalysed by aldehyde dehydrogenase (NAD+): PS2015_553.
(4) 4-Acetamidobutanoate <=> 4-Aminobutanoate. Reaction R01987. No gene is listed for this step.

GDP-DDmanHep biosynthesis, sedoheptulose-7P => GDP-DDmanHep (module M01028, partly present):
(1) Sedoheptulose 7-phosphate <=> D-glycero-alpha-D-manno-Heptose 7-phosphate (R09769, EC 5.3.1.28). Catalysed by D-sedoheptulose 7-phosphate isomerase: PS2015_2135, PS2015_2311.
